Cysteine/Methionine in Toxoplasma gondii
Subsystem of iCS382 (desmondlun/MOST), a genome-scale metabolic model of Toxoplasma gondii. It holds 8 reactions.

reaction | equation | compartment | EC | gene rule | PMID
2.3.1.31: homoserine O-acetyltransferase | acetyl-CoA + L-homoserine → CoA + O-acetyl-L-homoserine | cytosol | 2.3.1.31 | - | -
2.1.1.10: homocysteine S-methyltransferase | S-adenosyl-L-methionine + L-homocysteine → S-adenosyl-L-homocysteine + L-methionine | cytosol | 2.1.1.10 | - | -
3.3.1.1: adenosylhomocysteinase | H2O + S-adenosyl-L-homocysteine → L-homocysteine + adenosine | cytosol | 3.3.1.1 | - | -
4.2.1.22: cystathionine beta-synthase | L-homocysteine + L-serine → H2O + L-cystathionine | cytosol | 4.2.1.22 | - | -
4.4.1.1: cystathionine gamma-lyase | H2O + L-cystathionine → NH3 + L-cysteine + 2-oxobutanoate | cytosol | 4.4.1.1 | - | -
2.6.1.1b: aspartate transaminase | 2-oxoglutarate + L-cysteine ⇌ L-glutamate + mercaptopyruvate | cytosol | 2.6.1.1 | - | -
2.8.1.2: 3-mercaptopyruvate sulfurtransferase | sulfite + mercaptopyruvate → pyruvate + thiosulfate | cytosol | 2.8.1.2 | - | -
2.5.1.6: methionine adenosyltransferase | H2O + L-methionine + ATP → phosphate + S-adenosyl-L-methionine + diphosphate | cytosol | 2.5.1.6 | - | -